# Lipoic acid metabolism - Chlamydia trachomatis F/SWFPminus
KEGG pathway ctfw00785
Organism: Chlamydia trachomatis F/SWFPminus (Prokaryotes > Bacteria > Chlamydiota > Chlamydia)
Genes are placed on KEGG's reference pathway by orthology. The organism may not use every step.
Class: Metabolism > Metabolism of cofactors and vitamins

[Pyruvate oxidation, pyruvate => acetyl-CoA (module M00307, complete in this genome)]
Step 1: Pyruvate + Thiamin diphosphate => 2-(alpha-Hydroxyethyl)thiamine diphosphate. Pyruvate + Thiamin diphosphate <=> 2-(alpha-Hydroxyethyl)thiamine diphosphate + CO2 (R00014, EC 1.2.4.1). Catalysed by pyruvate dehydrogenase E1 component subunit alpha: pdhA (SWFP_2621); pyruvate dehydrogenase E1 component subunit beta: pdhB (SWFP_2631).
Step 2: 2-(alpha-Hydroxyethyl)thiamine diphosphate + Enzyme N6-(lipoyl)lysine <=> [Dihydrolipoyllysine-residue acetyltransferase] S-acetyldihydrolipoyllysine + Thiamin diphosphate (R03270, EC 1.2.4.1). Catalysed by pyruvate dehydrogenase E1 component subunit alpha: pdhA; pyruvate dehydrogenase E1 component subunit beta: pdhB.
Step 3: [Dihydrolipoyllysine-residue acetyltransferase] S-acetyldihydrolipoyllysine => Acetyl-CoA + Enzyme N6-(dihydrolipoyl)lysine. Acetyl-CoA + Enzyme N6-(dihydrolipoyl)lysine <=> CoA + [Dihydrolipoyllysine-residue acetyltransferase] S-acetyldihydrolipoyllysine (R02569, EC 2.3.1.12). Catalysed by pyruvate dehydrogenase E2 component (dihydrolipoyllysine-residue acetyltransferase): pdhC (SWFP_2641).
Alternative to steps 1-3: Pyruvate => Acetyl-CoA. Pyruvate + CoA + NAD+ <=> Acetyl-CoA + CO2 + NADH + H+ (R00209, EC 1.2.1.104). Catalysed by pyruvate dehydrogenase E1 component subunit alpha: pdhA; pyruvate dehydrogenase E1 component subunit beta: pdhB; dihydrolipoyl dehydrogenase: lpdA (SWFP_6041); pyruvate dehydrogenase E2 component (dihydrolipoyllysine-residue acetyltransferase): pdhC.
Step 4: Enzyme N6-(dihydrolipoyl)lysine <=> Enzyme N6-(lipoyl)lysine. Enzyme N6-(dihydrolipoyl)lysine + NAD+ <=> Enzyme N6-(lipoyl)lysine + NADH + H+ (R07618, EC 1.8.1.4). Catalysed by dihydrolipoyl dehydrogenase: lpdA.

[Lipoic acid biosynthesis, plants and bacteria, octanoyl-ACP => dihydrolipoyl-E2/H (module M00881, partly present)]
Step 1: Octanoyl-[acp] => [Lipoyl-carrier protein E2]-N6-octanoyl-L-lysine. Reaction R12427. No gene is listed for this step.
Step 2: [Lipoyl-carrier protein E2]-N6-octanoyl-L-lysine => Enzyme N6-(dihydrolipoyl)lysine. [Lipoyl-carrier protein E2]-N6-octanoyl-L-lysine + [Fe-S] cluster scaffold protein carrying a [4Fe-4S]2+ cluster + 2 S-Adenosyl-L-methionine + 2 Reduced [2Fe-2S] ferredoxin + 8 H+ <=> Enzyme N6-(dihydrolipoyl)lysine + [Fe-S] cluster scaffold protein + 2 Hydrogen sulfide + 4 Fe2+ + 2 L-Methionine + 2 5'-Deoxyadenosine + 2 Oxidized [2Fe-2S] ferredoxin (R12423, EC 2.8.1.8). Catalysed by lipoyl synthase: lipA (SWFP_6051).
Step 3: From the substrate of step 1: Octanoyl-[acp] => [Glycine cleavage system H]-N6-octanoyl-L-lysine. Reaction R12428. No gene is listed for this step.
Step 4: [Glycine cleavage system H]-N6-octanoyl-L-lysine => Dihydrolipoylprotein. [Glycine cleavage system H]-N6-octanoyl-L-lysine + [Fe-S] cluster scaffold protein carrying a [4Fe-4S]2+ cluster + 2 S-Adenosyl-L-methionine + 2 Reduced [2Fe-2S] ferredoxin + 8 H+ <=> Dihydrolipoylprotein + [Fe-S] cluster scaffold protein + 2 Hydrogen sulfide + 4 Fe2+ + 2 L-Methionine + 2 5'-Deoxyadenosine + 2 Oxidized [2Fe-2S] ferredoxin (R12424, EC 2.8.1.8). Catalysed by lipoyl synthase: lipA.

[Further reactions]
Dihydrolipoylprotein <=> Lipoylprotein. Dihydrolipoylprotein + NAD+ <=> Lipoylprotein + NADH + H+ (R03815, EC 1.8.1.4). Catalysed by dihydrolipoyl dehydrogenase: lpdA.
2-Oxoglutarate + Thiamin diphosphate => 3-Carboxy-1-hydroxypropyl-ThPP. 2-Oxoglutarate + Thiamin diphosphate <=> 3-Carboxy-1-hydroxypropyl-ThPP + CO2 (R00621, EC 1.2.4.2). Catalysed by 2-oxoglutarate dehydrogenase E1 component: sucA (SWFP_0581).
3-Carboxy-1-hydroxypropyl-ThPP + Enzyme N6-(lipoyl)lysine <=> [Dihydrolipoyllysine-residue succinyltransferase] S-succinyldihydrolipoyllysine + Thiamin diphosphate (R03316, EC 1.2.4.2). Catalysed by 2-oxoglutarate dehydrogenase E1 component: sucA.
Links Thiamin diphosphate + 3-Methyl-2-oxobutanoic acid and 2-Methyl-1-hydroxypropyl-ThPP. 3-Methyl-2-oxobutanoic acid + Thiamin diphosphate <=> 2-Methyl-1-hydroxypropyl-ThPP + CO2 (R07599, EC 1.2.4.4). Catalysed by 2-oxoisovalerate dehydrogenase E1 component: SWFP_3661.
Links 2-Methyl-1-hydroxypropyl-ThPP + Enzyme N6-(lipoyl)lysine and Thiamin diphosphate + [Dihydrolipoyllysine-residue (2-methylpropanoyl)transferase] S-(2-methylpropanoyl)dihydrolipoyllysine. 2-Methyl-1-hydroxypropyl-ThPP + Enzyme N6-(lipoyl)lysine <=> [Dihydrolipoyllysine-residue (2-methylpropanoyl)transferase] S-(2-methylpropanoyl)dihydrolipoyllysine + Thiamin diphosphate (R07600, EC 1.2.4.4). Catalysed by 2-oxoisovalerate dehydrogenase E1 component: SWFP_3661.
Links Thiamin diphosphate + 4-Methyl-2-oxopentanoate and 3-Methyl-1-hydroxybutyl-ThPP. 4-Methyl-2-oxopentanoate + Thiamin diphosphate <=> 3-Methyl-1-hydroxybutyl-ThPP + CO2 (R07601, EC 1.2.4.4). Catalysed by 2-oxoisovalerate dehydrogenase E1 component: SWFP_3661.
Links 3-Methyl-1-hydroxybutyl-ThPP + Enzyme N6-(lipoyl)lysine and Thiamin diphosphate + [Dihydrolipoyllysine-residue (2-methylpropanoyl)transferase] S-(3-methylbutanoyl)dihydrolipoyllysine. 3-Methyl-1-hydroxybutyl-ThPP + Enzyme N6-(lipoyl)lysine <=> [Dihydrolipoyllysine-residue (2-methylpropanoyl)transferase] S-(3-methylbutanoyl)dihydrolipoyllysine + Thiamin diphosphate (R07602, EC 1.2.4.4). Catalysed by 2-oxoisovalerate dehydrogenase E1 component: SWFP_3661.
Links Thiamin diphosphate + (S)-3-Methyl-2-oxopentanoic acid and 2-Methyl-1-hydroxybutyl-ThPP. (S)-3-Methyl-2-oxopentanoic acid + Thiamin diphosphate <=> 2-Methyl-1-hydroxybutyl-ThPP + CO2 (R07603, EC 1.2.4.4). Catalysed by 2-oxoisovalerate dehydrogenase E1 component: SWFP_3661.
Links 2-Methyl-1-hydroxybutyl-ThPP + Enzyme N6-(lipoyl)lysine and Thiamin diphosphate + [Dihydrolipoyllysine-residue (2-methylpropanoyl)transferase] S-(2-methylbutanoyl)dihydrolipoyllysine. 2-Methyl-1-hydroxybutyl-ThPP + Enzyme N6-(lipoyl)lysine <=> [Dihydrolipoyllysine-residue (2-methylpropanoyl)transferase] S-(2-methylbutanoyl)dihydrolipoyllysine + Thiamin diphosphate (R07604, EC 1.2.4.4). Catalysed by 2-oxoisovalerate dehydrogenase E1 component: SWFP_3661.
[Dihydrolipoyllysine-residue succinyltransferase] S-glutaryldihydrolipoyllysine => Enzyme N6-(dihydrolipoyl)lysine + Glutaryl-CoA. Glutaryl-CoA + Enzyme N6-(dihydrolipoyl)lysine <=> CoA + [Dihydrolipoyllysine-residue succinyltransferase] S-glutaryldihydrolipoyllysine (R02571, EC 2.3.1.61). Catalysed by 2-oxoglutarate dehydrogenase E2 component (dihydrolipoamide succinyltransferase): sucB (SWFP_0591), sucB_1 (SWFP_4301).
[Dihydrolipoyllysine-residue succinyltransferase] S-succinyldihydrolipoyllysine => Succinyl-CoA + Enzyme N6-(dihydrolipoyl)lysine. Succinyl-CoA + Enzyme N6-(dihydrolipoyl)lysine <=> CoA + [Dihydrolipoyllysine-residue succinyltransferase] S-succinyldihydrolipoyllysine (R02570, EC 2.3.1.61). Catalysed by 2-oxoglutarate dehydrogenase E2 component (dihydrolipoamide succinyltransferase): sucB, sucB_1.
(R)-Lipoate => Lipoyl-AMP. ATP + (R)-Lipoate <=> Diphosphate + Lipoyl-AMP (R07770, EC 6.3.1.20). Catalysed by lipoate---protein ligase: lplA_1 (SWFP_5431), lplA (SWFP_3041).
Octanoic acid => [Lipoyl-carrier protein E2]-N6-octanoyl-L-lysine. ATP + Octanoic acid + Lipoyl-carrier protein E2 <=> [Lipoyl-carrier protein E2]-N6-octanoyl-L-lysine + AMP + Diphosphate (R12429, EC 6.3.1.20). Catalysed by lipoate---protein ligase: lplA_1, lplA.
(R)-Lipoate => Lipoylprotein. ATP + (R)-Lipoate + Glycine cleavage system H <=> Lipoylprotein + AMP + Diphosphate (R12433, EC 6.3.1.20). Catalysed by lipoate---protein ligase: lplA_1, lplA.
Dihydrolipoate => Dihydrolipoyl-AMP. ATP + Dihydrolipoate <=> Dihydrolipoyl-AMP + Diphosphate (R12434). Catalysed by lipoate---protein ligase: lplA_1, lplA.
(R)-Lipoate => Enzyme N6-(lipoyl)lysine. ATP + (R)-Lipoate + Lipoyl-carrier protein E2 <=> Enzyme N6-(lipoyl)lysine + AMP + Diphosphate (R12449, EC 6.3.1.20). Catalysed by lipoate---protein ligase: lplA_1, lplA.

[Other genes on the map]
gcsH (SWFP_3011): glycine cleavage system H protein [K02437]

[Compounds on the reference map, across all species]
CO2; Ammonia; Pyruvate; Acetyl-CoA; 2-Oxoglutarate; Glycine; Thiamin diphosphate; Succinyl-CoA; Tetrahydrofolate; 3-Methyl-2-oxobutanoic acid; 5,10-Methylenetetrahydrofolate; 4-Methyl-2-oxopentanoate; 2-Oxoadipate; Glutaryl-CoA; 2-Methylpropanoyl-CoA; (S)-3-Methyl-2-oxopentanoic acid; [Protein]-S8-aminomethyldihydrolipoyllysine; Octanoyl-CoA; Lipoylprotein; Dihydrolipoate; 3-Methylbutanoyl-CoA; Dihydrolipoylprotein; 2-(alpha-Hydroxyethyl)thiamine diphosphate; 3-Carboxy-1-hydroxypropyl-ThPP; Octanoyl-[acp]; [Dihydrolipoyllysine-residue succinyltransferase] S-glutaryldihydrolipoyllysine; Octanoic acid; Enzyme N6-(lipoyl)lysine; Enzyme N6-(dihydrolipoyl)lysine; 3-Methyl-1-hydroxybutyl-ThPP; [Dihydrolipoyllysine-residue (2-methylpropanoyl)transferase] S-(3-methylbutanoyl)dihydrolipoyllysine; 2-Methyl-1-hydroxypropyl-ThPP; [Dihydrolipoyllysine-residue (2-methylpropanoyl)transferase] S-(2-methylpropanoyl)dihydrolipoyllysine; 2-Methyl-1-hydroxybutyl-ThPP; [Dihydrolipoyllysine-residue (2-methylpropanoyl)transferase] S-(2-methylbutanoyl)dihydrolipoyllysine; (S)-2-Methylbutanoyl-CoA; Lipoyl-AMP; (R)-Lipoate; [Dihydrolipoyllysine-residue succinyltransferase] S-succinyldihydrolipoyllysine; [Dihydrolipoyllysine-residue acetyltransferase] S-acetyldihydrolipoyllysine; [Glycine cleavage system H]-N6-octanoyl-L-lysine; [Lipoyl-carrier protein E2]-N6-octanoyl-L-lysine; Dihydrolipoyl-AMP; 4-Carboxy-1-hydroxybutyryl-ThPP

[Modules complete in this genome]
Pyruvate oxidation, pyruvate => acetyl-CoA (M00307)

[Related pathways]
Citrate cycle (TCA cycle); Fatty acid biosynthesis; Glycine, serine and threonine metabolism; Valine, leucine and isoleucine degradation; Lysine degradation; Pyruvate metabolism
